Ubiquinone and other terpenoid-quinone biosynthesis in an organism or community that the file does not name
Subsystem of Model Exported from COBRA Toolbox (emilpaulitz/PCM), a genome-scale metabolic model of an organism or community that the file does not name. It holds 18 reactions and 14 genes.

1. phytyl-diphosphate:homogentisate phytyltransferase (decarboxylating), EC 2.5.1.115
   [PR010401] Phytyl_diphosphate + Homogentisate → CO2, carbon dioxide + Diphosphate, Pyrophosphate + 2-Methyl-6-phytylquinol  (chloroplast)
   Genes: At2g18950
   Note: Imported from aragem model, gpr from Uniprot

2. S-adenosyl-L-methionine:2-methyl-6-phytyl-1,4-benzoquinol C3-methyltransferase, EC 2.1.1.295
   S-Adenosylmethionine + 2-Methyl-6-phytylquinol ⇌ Adenosylhomocysteine + H+, proton + 2,3-Dimethyl-5-phytylquinol  (chloroplast)
   Genes: At3g63410

3. S-adenosyl-L-methionine:2-phytyl-1,4-naphthoquinol C-methyltransferase, EC 2.1.1.329
   S-Adenosylmethionine + Demethylphylloquinol ⇌ Adenosylhomocysteine + H+, proton + Phylloquinol  (chloroplast)
   Genes: At1g23360

4. chorismate hydroxymutase, EC 5.4.4.2
   2 H+, proton + Chorismate ⇌ Isochorismate  (chloroplast)
   Genes: At1g18870 or At1g74710

5. 2-succinyl-5-enolpyruvyl-6-hydroxy-3-cyclohexene-1-carboxylate synthase, EC 2.2.1.9
   alpha-Ketoglutarate, 2-Oxoglutarate + 2 H+, proton + Isochorismate → CO2, carbon dioxide + 2-Succinyl-5-enolpyruvyl-6-hydroxy-3-cyclohexene-1-carboxylate  (chloroplast)
   Genes: At1g68890/At1g68900
   Note: Imported from aragem model, gpr from Uniprot

6. 2-succinyl-6-hydroxy-2,4-cyclohexadiene-1-carboxylate synthase, EC 4.2.99.20
   2-Succinyl-5-enolpyruvyl-6-hydroxy-3-cyclohexene-1-carboxylate → Pyruvate + H+, proton + (1R,6R)-6-Hydroxy-2-succinylcyclohexa-2,4-diene-1-carboxylate  (chloroplast)
   Genes: At1g68890/At1g68900
   Note: Imported from aragem model, gpr from Uniprot

7. O-succinylbenzoate:CoA ligase (AMP-forming), EC 6.2.1.26
   Adenosine 5-triphosphate + Coenzyme A + 3 H+, proton + 2-Succinylbenzoate → Diphosphate, Pyrophosphate + Adenosine 5-monophosphate + 2-Succinylbenzoyl-CoA  (chloroplast)
   Genes: At1g30520
   Note: Imported from aragem model, gpr from Uniprot

8. 4-(2-carboxyphenyl)-4-oxobutanoyl-CoA dehydratase (cyclizing), EC 4.1.3.36
   2-Succinylbenzoyl-CoA → H2O, water + 1,4-Dihydroxy-2-naphthoyl-CoA  (chloroplast)
   Genes: GRMZM2G060156_T01.CDS or GRMZM2G060156_T02.CDS
   Note: Evidence and GPR from Uniprot or BRENDA

9. NADPH:demethylphylloquinone oxidoreductase, EC 1.6.5.12
   Nicotinamide adenine dinucleotide phosphate - reduced + H+, proton + 2-Phytyl-1,4-naphthoquinone ⇌ Nicotinamide adenine dinucleotide phosphate + Demethylphylloquinol  (chloroplast)
   Genes: At5g08740

10. S-adenosyl-L-methionine:6-geranylgeranyl-2-methylbenzene-1,4-diol C3-methyltransferase, EC 2.1.1.295
   S-Adenosylmethionine + 6-Geranylgeranyl-2-methylbenzene-1,4-diol ⇌ Adenosylhomocysteine + H+, proton + 6-Geranylgeranyl-2,3-dimethylbenzene-1,4-diol  (chloroplast)
   Genes: At3g63410

11. NADH:phylloquinone oxidoreductase, EC 1.6.5.2
   Nicotinamide adenine dinucleotide - reduced + H+, proton + Phylloquinone → Nicotinamide adenine dinucleotide + Phylloquinol  (chloroplast)
   Note: Evidence and GPR from Uniprot or BRENDA

12. (1R,6R)-6-hydroxy-2-succinylcyclohexa-2,4-diene-1-carboxylate hydrolyase (2-succinylbenzoate-forming), EC 4.2.1.113
   (1R,6R)-6-Hydroxy-2-succinylcyclohexa-2,4-diene-1-carboxylate → H2O, water + 2-Succinylbenzoate  (chloroplast)
   Genes: At1g68890/At1g68900
   Note: Imported from aragem model, gpr from Uniprot

13. gamma-tocopherol lyase (decyclizing), EC 5.5.1.24
   2,3-Dimethyl-5-phytylquinol ⇌ gamma-Tocopherol  (chloroplast)
   Genes: At4g32770

14. S-adenosyl-L-methionine:gamma-tocopherol 5-O-methyltransferase, EC 2.1.1.95
   S-Adenosylmethionine + gamma-Tocopherol → Adenosylhomocysteine + H+, proton + alpha-Tocopherol  (chloroplast)
   Genes: At1g64970
   Note: Imported from aragem model, gpr from Uniprot

15. delta-tocopherol lyase (decyclizing), EC 5.5.1.24
   2-Methyl-6-phytylquinol ⇌ delta-Tocopherol  (chloroplast)
   Genes: At4g32770

16. S-adenosyl-L-methionine:delta-tocopherol 5-O-methyltransferase, EC 2.1.1.95
   S-Adenosylmethionine + delta-Tocopherol → Adenosylhomocysteine + H+, proton + beta-Tocopherol  (chloroplast)
   Genes: At1g64970
   Note: Imported from aragem model, gpr from Uniprot

17. geranylgeranyl-diphosphate:homogentisate geranylgeranyltransferase, EC 2.5.1.116
   Geranylgeranyl_diphosphate + Homogentisate → CO2, carbon dioxide + Diphosphate, Pyrophosphate + 6-Geranylgeranyl-2-methylbenzene-1,4-diol  (chloroplast)
   Genes: Os06g0646900
   Note: Imported from aragem model, gpr from Uniprot

18. phytyl-diphosphate:2-carboxy-1,4-naphthoquinone phytyltransferase, EC 2.5.1.130
   [PR010401] Phytyl_diphosphate + 2-Carboxy-1,4-naphthoquinone → CO2, carbon dioxide + Diphosphate, Pyrophosphate + 2-Phytyl-1,4-naphthoquinone  (chloroplast)
   Genes: At1g60600
   Note: Evidence and GPR from Uniprot or BRENDA